Phenylpropanoid biosynthesis in Firmicutes bacterium CAG:227 (metagenomic species pangenome msp_0163)
Subsystem of Gut microbiome atlas model msp_0163, a genome-scale metabolic model of Firmicutes bacterium CAG:227 (metagenomic species pangenome msp_0163). It holds 4 reactions.
The model file names no subsystems; reactions are grouped by the subsystem or pathway that their identifiers have in BiGG, VMH, KEGG or MetaCyc, so a group may be only a fragment of its pathway.

reaction | equation | compartment | EC | gene rule | PMID
phenylacrylic acid decarboxylase | H+ + 4-Coumarate => CO2 + 4-Vinylphenol | cytosol | 4.1.1.- | - | -
rxn02415 | H+ + Caffeate => CO2 + 3,4-Dihydroxystyrene | cytosol | 4.1.1.- | - | -
beta-D-Glucosyl-2-coumarinate glucohydrolase | H2O + beta-D-Glucosyl-2-coumarinate => D-Glucose + 2-Coumarinate | cytosol | 3.2.1.21 | - | -
S-adenosyl-L-methionine:caffeoyl-CoA 3-O-methyltransferase | S-Adenosyl-L-methionine + 5-Hydroxyferuloyl-CoA <=> S-Adenosyl-homocysteine + H+ + Sinapoyl-CoA | cytosol | 2.1.1.104 | - | -